Cysteine Metabolism in Escherichia coli str. K-12 substr. MG1655
Subsystem of REL (aakashsur/AG3C), a genome-scale metabolic model of Escherichia coli str. K-12 substr. MG1655. It holds 12 reactions and 23 genes.

1. alanyl aminopeptidase (cys-gly), EC 3.4.11.1, 3.4.11.2, 3.4.11.23
   H2O + Cys-Gly -> Glycine + L-Cysteine  (cytosol)
   Genes: (pepD [b0237]) or (pepN [b0932]) or (pepB [b2523]) or (pepA [b4260])

2. Cysteine Desulfhydrase, EC 4.4.1.1, 4.4.1.28, 4.4.1.8
   H2O + L-Cysteine -> Pyruvate + Hydrogen sulfide + Ammonium  (cytosol)
   Genes: (tnaA [b3708]) or (metC [b3008])

3. cysteine synthase, EC 2.5.1.47, 2.5.1.65
   O-Acetyl-L-serine + Hydrogen sulfide -> Acetate + L-Cysteine + H+  (cytosol)
   Genes: (cysK [b2414]) or (cysM [b2421])

4. L-cysteine sulfinic acid desulfurase, EC 4.1.1.12, 4.4.1.1
   2 H+ + 3-Sulfino-L-alanine -> sulfur dioxide + L-Alanine  (cytosol)
   Genes: csdA [b2810]

5. _3-mercaptopyruvate sulfurtransferase, EC 2.8.1.2
   Mercaptopyruvate + Hydrogen cyanide -> H+ + Pyruvate + Thiocyanate  (cytosol)
   Genes: sseA [b2521]

6. Sulfate adenyltransferase, EC 2.7.7.4
   H2O + Sulfate + GTP + ATP -> Adenosine 5'-phosphosulfate + Phosphate + Diphosphate + GDP  (cytosol)
   Genes: cysN [b2751] and cysD [b2752]

7. adenylyl-sulfate kinase, EC 2.7.1.25
   Adenosine 5'-phosphosulfate + ATP -> ADP + 3'-Phosphoadenylyl sulfate + H+  (cytosol)
   Genes: cysC [b2750]

8. phosphoadenylyl-sulfate reductase (thioredoxin), EC 1.8.4.8
   3'-Phosphoadenylyl sulfate + Reduced thioredoxin -> Oxidized thioredoxin + Adenosine 3',5'-bisphosphate + Sulfite + 2 H+  (cytosol)
   Genes: (cysH [b2762]) and (trxC [b2582]) or (trxA [b3781]) and (cysH [b2762])

9. _3',5'-bisphosphate nucleotidase, EC 3.1.3.7, 3.1.3.97
   H2O + Adenosine 3',5'-bisphosphate -> AMP + Phosphate  (cytosol)

10. sulfite reductase (NADPH2)
   Sulfite + 5 H+ + 3 Nicotinamide adenine dinucleotide phosphate - reduced -> 3 Nicotinamide adenine dinucleotide phosphate + 3 H2O + Hydrogen sulfide  (cytosol)
   Genes: cysJ [b2764] and cysI [b2763]

11. phosphoadenylyl-sulfate reductase (glutaredoxin), EC 1.8.4.8
   3'-Phosphoadenylyl sulfate + glutaredoxin (reduced) -> 2 H+ + Adenosine 3',5'-bisphosphate + Sulfite + glutaredoxin (oxidized)  (cytosol)
   Genes: (cysH [b2762]) and (grxC [b3610]) or (cysH [b2762]) and (grxA [b0849]) or (cysH [b2762]) and (grxD [b1654]) or (cysH [b2762]) and (grxB [b1064])

12. serine O-acetyltransferase, EC 2.3.1.30
   L-Serine + Acetyl-CoA <-> O-Acetyl-L-serine + Coenzyme A  (cytosol)
   Genes: cysE [b3607]